Glycerolipid metabolism in Clostridioides difficile 630
Subsystem of Clostridium difficile 630 (csbl/Jenior_CdifficileGENRE_2021), a genome-scale metabolic model of Clostridioides difficile 630. It holds 4 reactions and 8 genes.
The model file names no subsystems; reactions are grouped by the subsystem or pathway that their identifiers have in BiGG, VMH, KEGG or MetaCyc, so a group may be only a fragment of its pathway.

1. ATP:glycerol 3-phosphotransferase (rxn00615_c), EC 2.7.1.30
   ATP + Glycerol => ADP + H+ + Glycerol-3-phosphate  (cytosol)
   Genes: 272563_._8_._peg_._1453 or 272563_._8_._peg_._778

2. Glycerol:NAD+ oxidoreductase (rxn00763_c), EC 1.1.1.-, 1.1.1.1, 1.1.1.21
   NAD + Glycerol <=> NADH + H+ + D-Glyceraldehyde  (cytosol)
   Genes: 272563_._8_._peg_._3111 or 272563_._8_._peg_._3150 or 272563_._8_._peg_._3249 or 272563_._8_._peg_._354

3. D-Glyceraldehyde:NAD+ oxidoreductase (rxn01286_c), EC 1.2.1.3
   H2O + NAD + D-Glyceraldehyde => NADH + 2 H+ + Glycerate  (cytosol)
   Genes: 272563_._8_._peg_._2321

4. propane-1,3-diol:NAD+ 1-oxidoreductase (rxn02235_c), EC 1.1.1.202
   NAD + 1,3-Propanediol <=> NADH + H+ + 3-Hydroxypropanal  (cytosol)
   Genes: 272563_._8_._peg_._294 or 272563_._8_._peg_._294